A KEGG organism pathway
Organism: Geobacillus sp. WCH70 (Prokaryotes > Bacteria > Bacilli > Geobacillus)
Projected from a reference pathway through KEGG orthologs, so not all of it need apply to this organism.

## Interactions and regulation (reference wiring, genes placed by orthology)
- Key: -> activation, -| inhibition, => induced expression, =| repressed expression, --- binding, -+- dissociation, ..> indirect effect, -/- lost interaction, ... state change.
- GWCH70_0914 [ptsI] -> GWCH70_0913 [ptsH] (phosphorylation)
- GWCH70_0913 [ptsH] -> GWCH70_3378 [crr]; GWCH70_1470 [scrA]; the complex of GWCH70_1620 [treB] + GWCH70_3378 [crr]; the complex of GWCH70_1410 [ulaA] + GWCH70_1408 [ulaC] + GWCH70_1409 [ulaB]; GWCH70_0912 [ptsG]; GWCH70_3394 [manP] (phosphorylation)
- GWCH70_3378 [crr] is linked to D-Glucose 6-phosphate (relation type not given)
- GWCH70_0912 [ptsG] is linked to D-Glucose 6-phosphate (relation type not given)
- GWCH70_3378 [crr] is linked to Maltose 6'-phosphate/D-Glucose 6-phosphate (relation type not given)
- GWCH70_1470 [scrA] is linked to Sucrose 6-phosphate (relation type not given)
- GWCH70_3378 [crr] is linked to Arbutin 6-phosphate/Salicin 6-phosphate/6-Phospho-beta-D-glucosyl-(1,4)-D-glucose (relation type not given)
- GWCH70_3378 [crr] is linked to N-Acetylmuramic acid 6-phosphate (relation type not given)
- The complex of GWCH70_1620 [treB] + GWCH70_3378 [crr] is linked to alpha,alpha'-Trehalose 6-phosphate (relation type not given)
- GWCH70_3394 [manP] -> D-Mannose 6-phosphate (phosphorylation)
- The complex of GWCH70_1410 [ulaA] + GWCH70_1408 [ulaC] + GWCH70_1409 [ulaB] is linked to L-Ascorbate 6-phosphate (relation type not given)
- GWCH70_0913 [ptsH] -> GWCH70_1512 [fruA] (phosphorylation)
- D-Glucose is linked to GWCH70_3378 [crr] (relation type not given)
- GWCH70_1511 [fruK] is linked to beta-D-Fructose 1,6-bisphosphate (relation type not given)
- Maltose/D-Glucose is linked to GWCH70_3378 [crr] (relation type not given)
- D-Glucose/D-Glucoside is linked to GWCH70_0912 [ptsG] (relation type not given)
- Sucrose is linked to GWCH70_1470 [scrA] (relation type not given)
- Arbutin/Salicin/Cellobiose is linked to GWCH70_3378 [crr] (relation type not given)
- alpha,alpha-Trehalose is linked to the complex of GWCH70_1620 [treB] + GWCH70_3378 [crr] (relation type not given)
- N-Acetylmuramate is linked to GWCH70_3378 [crr] (relation type not given)
- D-Mannose -> GWCH70_3394 [manP] (phosphorylation)
- Ascorbate is linked to the complex of GWCH70_1410 [ulaA] + GWCH70_1408 [ulaC] + GWCH70_1409 [ulaB] (relation type not given)

## Genes
- GWCH70_0914: phosphoenolpyruvate-protein phosphotransferase [K08483; EC 2.7.3.9]
- GWCH70_0913: phosphocarrier, HPr family [K02784]
- GWCH70_0912: PTS system, glucose-specific IIBC subunit [K20118; EC 2.7.1.199]
- GWCH70_3378: PTS system, glucose subfamily, IIA subunit [K02777; EC 2.7.1.-]
- GWCH70_1470: phosphotransferase system EIIC [K02810; EC 2.7.1.211]
- GWCH70_1620: PTS system, trehalose-specific IIBC subunit [K02819; EC 2.7.1.201]
- GWCH70_3394: PTS system, fructose subfamily, IIC subunit [K25814; EC 2.7.1.191]
- GWCH70_1408: putative PTS IIA-like nitrogen-regulatory protein PtsN [K02821; EC 2.7.1.194]
- GWCH70_1409: phosphotransferase system lactose/cellobiose-specific IIB subunit [K02822; EC 2.7.1.194]
- GWCH70_1410: putative sugar-specific permease SgaT/UlaA [K03475]
- GWCH70_1512: PTS system, fructose subfamily, IIC subunit [K02770; EC 2.7.1.202]
- GWCH70_1511: 1-phosphofructokinase [K00882; EC 2.7.1.56]

Name of this pathway: Phosphotransferase system (PTS) - Geobacillus sp. WCH70
KEGG pathway gwc02060
Class: Environmental Information Processing > Membrane transport
